RA9 (SystemsBioinformatics/pub-data): L-isoleucine biosynthesis III
Organism: Pseudomonas putida KT2440
3 reactions and 6 genes.

reaction | equation | compartment | EC | gene rule | PMID
ACETOOHBUTSYN-RXN: pyruvate:2-oxobutanoate acetaldehydetransferase (decarboxylating);acetohydroxybutanoate synthase;(S)-2-aceto-2-hydroxybutanoate synthase | 2-oxobutanoate + H+ + pyruvate → (S)-2-aceto-2-hydroxybutanoate + CO2 | system | 2.2.1.6 | PP_1394 or PP_3723 or PP_4679 or PP_4680 | -
ACETOOHBUTREDUCTOISOM-RXN: (R)-2,3-dihydroxy-3-methylpentanoate isomeroreductase;2-aceto-2-hydroxy-butyrate:NADPH+ oxidoreductase (isomerizing) | (S)-2-aceto-2-hydroxybutanoate + NADPH + H+ → (R)-2,3-dihydroxy-3-methylpentanoate + NADP+ | system | 1.1.1.86 | PP_4678 | -
DIHYDROXYMETVALDEHYDRAT-RXN: dihydroxy-acid dehydratase;2,3-dihydroxy-3-methylvalerate hydro-lyase;(R)-2,3-dihydroxy-3-methylpentanoate dehydratase | (R)-2,3-dihydroxy-3-methylpentanoate → (S)-3-methyl-2-oxopentanoate + H2O | system | 4.2.1.9 | PP_5128 | -

Genes: PP_1394, PP_3723, PP_4679, PP_4680, PP_5128, PP_4678